# Toluene degradation - Escherichia coli O9 HS (commensal)
KEGG pathway ecx00623
Organism: Escherichia coli O9 HS (commensal) (Prokaryotes > Bacteria > Enterobacteria > Escherichia)
The steps and any description are KEGG's general ones. This genome's genes are matched to them by orthology.
Class: Metabolism > Xenobiotics biodegradation and metabolism

[Reactions]
3-Chloro-2-methyldienelactone => 3-Chloro-2-methylmaleylacetate. 3-Chloro-2-methyldienelactone + H2O <=> 3-Chloro-2-methylmaleylacetate (R09220, EC 3.1.1.45). Catalysed by carboxymethylenebutenolidase: EcHS_A4054.
2-Chloro-5-methyl-cis-dienelactone => 2-Chloro-5-methylmaleylacetate. 2-Chloro-5-methyl-cis-dienelactone + H2O <=> 2-Chloro-5-methylmaleylacetate (R09222, EC 3.1.1.45). Catalysed by carboxymethylenebutenolidase: EcHS_A4054.
